Organism: Bos taurus
Category: Metabolic

Description
A triglyceride (TG, triacylglycerol, TAG, or triacylglyceride) is an ester derived from glycerol and three fatty acids. Triglycerides are the main constituents of body fat in humans and other animals, as well as vegetable fat. They are also present in the blood to enable the bidirectional transference of adipose fat and blood glucose from the liver, and are a major component of human skin oils (Wikipedia). De novo biosynthesis of triglycerides is also known as the phosphatidic acid pathway, and it is mainly associated with the liver and adipose tissue. All membrane-localized enzymes are coloured dark green in the image. First, dihydroxyacetone phosphate (or glycerone phosphate) from glycolysis is used by the cytosolic enzyme glycerol-3-phosphate dehydrogenase [NAD(+)] to synthesize sn-glycerol 3-phosphate. Second, the mitochondrial outer membrane enzyme glycerol-3-phosphate acyltransferase esterifies an acyl-group to the sn-1 position of sn-glycerol 3-phosphate to form 1-acyl-sn-glycerol 3-phosphate (lysophosphatidic acid or LPA). The next three steps are localized to the endoplasmic reticulum membrane. The enzyme 1-acyl-sn-glycerol-3-phosphate acyltransferase converts LPA into phosphatidic acid (1,2-diacyl-sn-glycerol 3-phosphate) by esterifying an acyl-group to the sn-2 position of the glycerol backbone. Next, magnesium-dependent phosphatidate phosphatase catalyzes the conversion of phosphatidic acid into diacylglycerol. Last, the enzyme diacylglycerol O-acyltransferase synthesizes triacylglycerol from diacylglycerol and a fatty acyl-CoA.

Reactions
1. NADH + Dihydroxyacetone phosphate + Hydrogen Ion => NAD + Glycerol 3-phosphate; catalysed by Glycerol-3-phosphate dehydrogenase [NAD(+)], cytoplasmic (GPD1)
2. Palmityl-CoA + Glycerol 3-phosphate => Coenzyme A + LPA(16:0/0:0); catalysed by Dihydroxyacetone phosphate acyltransferase (GNPAT)
3. Transport: LPA(16:0/0:0) [Mitochondrial Outer Membrane] => LPA(16:0/0:0) [Endoplasmic Reticulum Membrane]
4. Linoleoyl-CoA + LPA(16:0/0:0) => Coenzyme A + PA(16:0/18:2(9Z,12Z)); catalysed by 1-acyl-sn-glycerol-3-phosphate acyltransferase alpha (AGPAT1)
5. Water + PA(16:0/18:2(9Z,12Z)) => DG(16:0/18:2(9Z,12Z)/0:0) + Phosphate; catalysed by Lipin 1 (LPIN1)
6. Linoleoyl-CoA + DG(16:0/18:2(9Z,12Z)/0:0) => Coenzyme A + TG(16:0/18:2(9Z,12Z)/18:2(9Z,12Z))[iso3]; catalysed by Diacylglycerol O-acyltransferase 1 (DGAT1)

Linked pathways
Glycolysis via Dihydroxyacetone phosphate

Proteins
Glycerol-3-phosphate dehydrogenase [NAD(+)], cytoplasmic (GPD1, Q5EA88); Dihydroxyacetone phosphate acyltransferase (GNPAT, A4IF87); Lipin 1 (LPIN1, E1BPE8); Diacylglycerol O-acyltransferase 1 (DGAT1, Q8MK44); 1-acyl-sn-glycerol-3-phosphate acyltransferase alpha (AGPAT1, Q95JH2)

Metabolites
Coenzyme A; DG(16:0/18:2(9Z,12Z)/0:0); Dihydroxyacetone phosphate; Glycerol 3-phosphate; Hydrogen Ion; LPA(16:0/0:0); Linoleoyl-CoA; NAD; NADH; PA(16:0/18:2(9Z,12Z)); Palmityl-CoA; Phosphate; TG(16:0/18:2(9Z,12Z)/18:2(9Z,12Z))[iso3]; Water

Pathway: De Novo Triacylglycerol Biosynthesis TG(16:0/18:2(9Z,12Z)/18:2(9Z,12Z)) (SMP0073991, PW075007)